Methylglyoxal Metabolism in an organism or community that the file does not name
Subsystem of YK0002 (franciscozorrilla/melanie_screen_GEMs), a genome-scale metabolic model of an organism or community that the file does not name. It holds 3 reactions and 6 genes.
The model file names no subsystems; reactions are grouped by the subsystem or pathway that their identifiers have in BiGG, VMH, KEGG or MetaCyc, so a group may be only a fragment of its pathway.

1. Methylglyoxal synthase, EC 4.2.3.3
   Dihydroxyacetone phosphate -> Methylglyoxal + Phosphate  (cytosol)
   Genes: none (spontaneous)

2. Aldose reductase (methylglyoxal), EC 1.1.1.-
   H+ + Methylglyoxal + NADPH -> Acetol + NADP+  (cytosol)
   Genes: NZ_CP030105_1_1959 or NZ_CP030105_1_2248 or NZ_CP030105_1_2379 or NZ_CP030105_1_2503 or NZ_CP030105_1_2858

3. L-Lactaldehyde:NADP+ 1-oxidoreductase, EC 1.2.1.49
   H+ + Methylglyoxal + NADPH -> L-Lactaldehyde + NADP+  (cytosol)
   Genes: NZ_CP030105_1_2202